A KEGG organism pathway
Organism: Achromobacter pestifer (Prokaryotes > Bacteria > Betaproteobacteria > Achromobacter) (part 7 of 10)
Derived from the reference map by orthology, which does not show that the pathway is active here.

## Further reactions
  2,3-Dihydroxy-p-cumate <=> 2-Hydroxy-3-carboxy-6-oxo-7-methylocta-2,4-dienoate. 2,3-Dihydroxy-p-cumate + Oxygen <=> 2-Hydroxy-3-carboxy-6-oxo-7-methylocta-2,4-dienoate (R05248, EC 1.13.11.-). Catalysed by 2,3-dihydroxy-p-cumate/2,3-dihydroxybenzoate 3,4-dioxygenase: FOC84_33105.
  2-Hydroxy-3-carboxy-6-oxo-7-methylocta-2,4-dienoate <=> 2-Hydroxy-6-oxo-7-methylocta-2,4-dienoate. 2-Hydroxy-3-carboxy-6-oxo-7-methylocta-2,4-dienoate <=> 2-Hydroxy-6-oxo-7-methylocta-2,4-dienoate + CO2 (R05377, EC 4.1.1.-). Catalysed by HCOMODA/2-hydroxy-3-carboxy-muconic semialdehyde decarboxylase: FOC84_33100.
  2-Hydroxycyclohexane-1-carbonyl-CoA <=> 2-Oxocyclohexane-1-carbonyl-CoA. 2-Hydroxycyclohexane-1-carbonyl-CoA + NAD+ <=> 2-Oxocyclohexane-1-carbonyl-CoA + NADH + H+ (R05582, EC 1.1.1.-). Catalysed by 2-hydroxycyclohexanecarboxyl-CoA dehydrogenase: FOC84_15200.
  Acetoacetate <=> (R)-3-Hydroxybutanoate. (R)-3-Hydroxybutanoate + NAD+ <=> Acetoacetate + NADH + H+ (R01361, EC 1.1.1.30). Catalysed by 3-hydroxybutyrate dehydrogenase: FOC84_06615, FOC84_14165, FOC84_22875.
  (Z)-3-Ureidoacrylate peracid <=> (Z)-3-Peroxyaminoacrylate. (Z)-3-Ureidoacrylate peracid + H2O <=> (Z)-3-Peroxyaminoacrylate + Carbamate (R09947, EC 3.5.1.110). Catalysed by ureidoacrylate peracid hydrolase: FOC84_09280, FOC84_32310.
  L-Serine <=> Pyruvate. L-Serine <=> Pyruvate + Ammonia (R00220, EC 4.3.1.17, 4.3.1.19). Catalysed by L-serine dehydratase: FOC84_03515; threonine dehydratase: FOC84_06560, FOC84_12765, ilvA; L-serine/L-threonine ammonia-lyase: FOC84_08920.
  3-Aminopropanal <=> beta-Alanine. 3-Aminopropanal + NAD+ + H2O <=> beta-Alanine + NADH + H+ (R00904, EC 1.2.1.3). Catalysed by aldehyde dehydrogenase (NAD+): FOC84_32720.
  8-Amino-7-(carboxyamino)nonanoate <=> Dethiobiotin. 8-Amino-7-(carboxyamino)nonanoate + ATP <=> Dethiobiotin + ADP + Orthophosphate (R12934, EC 6.3.3.3). Catalysed by dethiobiotin synthetase: bioD.
  CDP-4-dehydro-6-deoxy-D-glucose <=> CDP-4-dehydro-3,6-dideoxy-D-glucose. CDP-4-dehydro-3,6-dideoxy-D-glucose + NAD+ + H2O <=> CDP-4-dehydro-6-deoxy-D-glucose + NADH + H+ (R03391, EC 1.17.1.1). Catalysed by CDP-4-dehydro-6-deoxyglucose reductase, E3: FOC84_02165, FOC84_11315.
  CDP-4-dehydro-6-deoxy-D-glucose <=> CDP-4-dehydro-3,6-dideoxy-D-glucose. CDP-4-dehydro-3,6-dideoxy-D-glucose + NADP+ + H2O <=> CDP-4-dehydro-6-deoxy-D-glucose + NADPH + H+ (R03392, EC 1.17.1.1). Catalysed by CDP-4-dehydro-6-deoxyglucose reductase, E3: FOC84_02165, FOC84_11315.
  L-Histidine <=> Hercynine. L-Histidine + 3 S-Adenosyl-L-methionine + H+ <=> Hercynine + 3 S-Adenosyl-L-homocysteine (R01169, EC 2.1.1.44). Catalysed by L-histidine Nalpha-methyltransferase: egtD (FOC84_02850).
  1D-myo-Inositol 3-phosphate <=> myo-Inositol. 1D-myo-Inositol 3-phosphate + H2O <=> myo-Inositol + Orthophosphate (R01187, EC 3.1.3.25). Catalysed by myo-inositol-1(or 4)-monophosphatase: FOC84_08295, FOC84_23040.
  N4-Acetylaminobutanal <=> 4-Acetamidobutanoate. N4-Acetylaminobutanal + NAD+ + H2O <=> 4-Acetamidobutanoate + NADH + H+ (R05050, EC 1.2.1.3). Catalysed by aldehyde dehydrogenase (NAD+): FOC84_32720.
  (S)-Malate <=> Pyruvate + CO2. (S)-Malate + NADP+ <=> Pyruvate + CO2 + NADPH + H+ (R00216, EC 1.1.1.40). Catalysed by malate dehydrogenase (oxaloacetate-decarboxylating)(NADP+): FOC84_04410, FOC84_19555, FOC84_20380.
  1-Acyl-sn-glycerol 3-phosphate <=> Phosphatidate. Phosphatidate + CoA <=> 1-Acyl-sn-glycerol 3-phosphate + Acyl-CoA (R02241, EC 2.3.1.51). Catalysed by 1-acyl-sn-glycerol-3-phosphate acyltransferase: FOC84_07980, FOC84_09480.
  1-Pyrroline-4-hydroxy-2-carboxylate <=> 2,5-Dioxopentanoate. 1-Pyrroline-4-hydroxy-2-carboxylate + H2O <=> 2,5-Dioxopentanoate + Ammonia (R02280, EC 3.5.4.22). Catalysed by 1-pyrroline-4-hydroxy-2-carboxylate deaminase: FOC84_08770, FOC84_30770.
  2,5-Dioxopentanoate <=> 2-Oxoglutarate. 2,5-Dioxopentanoate + NADP+ + H2O <=> 2-Oxoglutarate + NADPH + H+ (R00264, EC 1.2.1.3). Catalysed by aldehyde dehydrogenase (NAD+): FOC84_32720.
  N(alpha)-Acetyl-L-2,4-diaminobutyrate <=> L-2,4-Diaminobutanoate. N(alpha)-Acetyl-L-2,4-diaminobutyrate + H2O <=> L-2,4-Diaminobutanoate + Acetate (R09801, EC 3.5.1.125). Catalysed by N2-acetyl-L-2,4-diaminobutanoate deacetylase: FOC84_08925.
  dTDP-4-oxo-6-deoxy-D-glucose <=> dTDP-4-amino-4,6-dideoxy-D-galactose. dTDP-4-amino-4,6-dideoxy-D-galactose + 2-Oxoglutarate <=> dTDP-4-oxo-6-deoxy-D-glucose + L-Glutamate (R04438, EC 2.6.1.59). Catalysed by dTDP-4-amino-4,6-dideoxygalactose transaminase: rffA (FOC84_13715).
  Prephenate <=> 3-(4-Hydroxyphenyl)pyruvate. Prephenate + NAD+ <=> 3-(4-Hydroxyphenyl)pyruvate + CO2 + NADH + H+ (R01728, EC 1.3.1.12). Catalysed by prephenate dehydrogenase: FOC84_04010.
  Prephenate <=> L-Arogenate. Oxaloacetate + L-Arogenate <=> L-Aspartate + Prephenate (R01731, EC 2.6.1.57). Catalysed by aromatic-amino-acid transaminase: FOC84_22570, FOC84_25750.
  Benzyl alcohol <=> Benzaldehyde. Benzyl alcohol + NAD+ <=> Benzaldehyde + NADH + H+ (R01763, EC 1.1.1.90). Catalysed by aryl-alcohol dehydrogenase: FOC84_29795.
  Siroheme <=> 12,18-Didecarboxysiroheme. Siroheme <=> 12,18-Didecarboxysiroheme + 2 CO2 (R12000, EC 4.1.1.111). Catalysed by siroheme decarboxylase: FOC84_06410, FOC84_06415, FOC84_06420.
  L-Arogenate <=> L-Phenylalanine. L-Arogenate <=> L-Phenylalanine + H2O + CO2 (R00691, EC 4.2.1.51). Catalysed by chorismate mutase / prephenate dehydratase: pheA.
  L-Glutamate 5-semialdehyde <=> L-Glutamate. L-Glutamate 5-semialdehyde + NADP+ + H2O <=> L-Glutamate + NADPH + H+ (R13148, EC 1.2.1.88). Catalysed by RHH-type transcriptional regulator, proline utilization regulon repressor / proline dehydrogenase / delta 1-pyrroline-5-carboxylate dehydrogenase: putA.
  Sphingosine 1-phosphate <=> Ethanolamine phosphate. Sphingosine 1-phosphate <=> Ethanolamine phosphate + Hexadecenal (R06516, EC 4.1.2.27). Catalysed by sphinganine-1-phosphate aldolase: FOC84_18295.
  Betaine aldehyde <=> Betaine. Betaine aldehyde + NAD+ + H2O <=> Betaine + NADH + 2 H+ (R02565, EC 1.2.1.8). Catalysed by betaine-aldehyde dehydrogenase: FOC84_25125.
  Betaine aldehyde <=> Betaine. Betaine aldehyde + NADP+ + H2O <=> Betaine + NADPH + 2 H+ (R02566, EC 1.2.1.8). Catalysed by betaine-aldehyde dehydrogenase: FOC84_25125.
  Nitrite <=> Ammonia. Ammonia + 3 NADP+ + 2 H2O <=> Nitrite + 3 NADPH + 3 H+ (R00789, EC 1.7.1.4). Catalysed by nitrite reductase [NAD(P)H] large subunit: FOC84_20325.
  D-Glucose 1-phosphate <=> D-Glucose 6-phosphate (R08639, EC 5.4.2.2). Catalysed by phosphomannomutase / phosphoglucomutase: FOC84_17755, FOC84_23480.
  D-Arginine <=> 5-Guanidino-2-oxopentanoate. D-Arginine + Acceptor + H2O <=> 5-Guanidino-2-oxopentanoate + Ammonia + Reduced acceptor (R11018, EC 1.4.99.6). Catalysed by D-arginine dehydrogenase: FOC84_06175.
  Thiosulfate <=> Tetrathionate. 2 Thiosulfate + 2 Ferricytochrome c <=> Tetrathionate + 2 Ferrocytochrome c (R00029, EC 1.8.2.2). Catalysed by thiosulfate dehydrogenase: FOC84_28610.
  UDP-N-acetyl-alpha-D-glucosamine <=> UDP-N-acetyl-D-mannosamine (R00420, EC 5.1.3.14). Catalysed by UDP-N-acetylglucosamine 2-epimerase (non-hydrolysing): wecB (FOC84_04150).
  Hexadecanoic acid <=> Palmitoyl-CoA. ATP + Hexadecanoic acid + CoA <=> AMP + Palmitoyl-CoA + Diphosphate (R01280, EC 6.2.1.3). Catalysed by long-chain-fatty-acid---CoA ligase: FOC84_04075, FOC84_05835, FOC84_07915, FOC84_08300, FOC84_14265, FOC84_21330, FOC84_23340, FOC84_23700, FOC84_25860, FOC84_26070, FOC84_26970, FOC84_32840, FOC84_32945.
  Ubiquinone + NADH + H+ => Ubiquinol + NAD+. Ubiquinone + NADH + H+ + 4 H+ <=> Ubiquinol + NAD+ + 4 H+ (R11945, EC 7.1.1.2). Catalysed by NADH-quinone oxidoreductase subunit A: FOC84_05400; NADH-quinone oxidoreductase subunit B: FOC84_05395; NADH-quinone oxidoreductase subunit C: FOC84_05390; NADH-quinone oxidoreductase subunit D: FOC84_05385; NADH-quinone oxidoreductase subunit E: nuoE (FOC84_05380); NADH-quinone oxidoreductase subunit F: nuoF (FOC84_05375); NADH-quinone oxidoreductase subunit G: FOC84_05370; NADH-quinone oxidoreductase subunit H: nuoH (FOC84_05365); NADH-quinone oxidoreductase subunit I: nuoI (FOC84_05360); NADH-quinone oxidoreductase subunit J: FOC84_05355; NADH-quinone oxidoreductase subunit K: nuoK (FOC84_05350); NADH-quinone oxidoreductase subunit L: nuoL (FOC84_05345); NADH-quinone oxidoreductase subunit M: FOC84_05340; NADH-quinone oxidoreductase subunit N: nuoN (FOC84_05335).
  D-Ribose 5-phosphate <=> 5-Phospho-alpha-D-ribose 1-diphosphate. ATP + D-Ribose 5-phosphate <=> AMP + 5-Phospho-alpha-D-ribose 1-diphosphate (R01049, EC 2.7.6.1). Catalysed by ribose-phosphate pyrophosphokinase: FOC84_17855, FOC84_18630.
  Thiosulfate <=> Sulfate. Thiosulfate + 5 H2O + 8 Ferricytochrome c <=> 2 Sulfate + 8 Ferrocytochrome c + 10 H+ (R10151). Catalysed by L-cysteine S-thiosulfotransferase: soxA (FOC84_18840); L-cysteine S-thiosulfotransferase: soxX (FOC84_18845); S-sulfosulfanyl-L-cysteine sulfohydrolase: soxB (FOC84_18855); sulfane dehydrogenase subunit SoxC: soxC (FOC84_18820); sulfur-oxidizing protein SoxY: soxY (FOC84_18830); sulfur-oxidizing protein SoxZ: soxZ (FOC84_18835); S-disulfanyl-L-cysteine oxidoreductase SoxD: FOC84_18825.
  Anthranilate <=> Catechol. Anthranilate + Oxygen + NADH + H+ <=> Catechol + Ammonia + CO2 + NAD+ (R00823, EC 1.14.12.1). Catalysed by anthranilate 1,2-dioxygenase large subunit: FOC84_00555; anthranilate 1,2-dioxygenase small subunit: FOC84_00560.
  Anthranilate <=> Catechol. Anthranilate + Oxygen + NADPH + H+ <=> Catechol + Ammonia + CO2 + NADP+ (R00825, EC 1.14.12.1). Catalysed by anthranilate 1,2-dioxygenase large subunit: FOC84_00555; anthranilate 1,2-dioxygenase small subunit: FOC84_00560.
  Salicylate <=> 2,5-Dihydroxybenzoate. Salicylate + NADH + Oxygen + H+ <=> 2,5-Dihydroxybenzoate + NAD+ + H2O (R07709, EC 1.14.13.172). Catalysed by naphthalene 1,2-dioxygenase ferredoxin component: FOC84_07690; salicylate 5-hydroxylase large subunit: FOC84_07680; salicylate 5-hydroxylase small subunit: FOC84_07685.
  Salicylate <=> 2,5-Dihydroxybenzoate. Salicylate + NADPH + Oxygen + H+ <=> 2,5-Dihydroxybenzoate + NADP+ + H2O (R07710, EC 1.14.13.172). Catalysed by naphthalene 1,2-dioxygenase ferredoxin component: FOC84_07690; salicylate 5-hydroxylase large subunit: FOC84_07680; salicylate 5-hydroxylase small subunit: FOC84_07685.
  Hydrogen sulfide <=> Sulfur. Hydrogen sulfide + 2 Ferricytochrome c <=> Sulfur + 2 Ferrocytochrome c + 2 H+ (R09499, EC 1.8.2.3). Catalysed by sulfide dehydrogenase [flavocytochrome c] flavoprotein chain: FOC84_18815.
  2-Oxoadipate <=> Glutaryl-CoA. 2-Oxoadipate + CoA + NAD+ <=> Glutaryl-CoA + CO2 + NADH + H+ (R01933, EC 1.2.1.-). Catalysed by dihydrolipoyl dehydrogenase: lpdA, FOC84_28405; 2-oxoglutarate dehydrogenase E2 component (dihydrolipoamide succinyltransferase): odhB.
  Cadaverine <=> N-Hydroxycadaverine. Cadaverine + FADH2 + Oxygen <=> N-Hydroxycadaverine + FAD + H2O (R13598, EC 1.14.13.-). Catalysed by putrescine/cadaverine/1,3-diaminopropane N-hydroxylase: FOC84_30325.
  Malonyl-[acyl-carrier protein] + Hexadecanoyl-[acp] <=> 3-Oxostearoyl-[acp]. Hexadecanoyl-[acp] + Malonyl-[acyl-carrier protein] <=> 3-Oxostearoyl-[acp] + Acyl-carrier protein + CO2 (R07762, EC 2.3.1.179, 2.3.1.41). Catalysed by 3-oxoacyl-[acyl-carrier-protein] synthase I: FOC84_01155; 3-oxoacyl-[acyl-carrier-protein] synthase II: FOC84_01170, fabF.
  3-Oxostearoyl-[acp] <=> (3R)-3-Hydroxyoctadecanoyl-[acyl-carrier protein]. 3-Oxostearoyl-[acp] + NADPH + H+ <=> (3R)-3-Hydroxyoctadecanoyl-[acyl-carrier protein] + NADP+ (R07763, EC 1.1.1.100). Catalysed by 3-oxoacyl-[acyl-carrier protein] reductase: fabG, FOC84_08130, FOC84_08345, FOC84_09740, FOC84_09820, FOC84_09910, FOC84_15695, FOC84_16425, FOC84_18485, FOC84_19440, FOC84_21590, FOC84_22000, FOC84_24975, FOC84_26565, FOC84_28270, FOC84_30710, FOC84_32730, FOC84_33280.
  (3R)-3-Hydroxyoctadecanoyl-[acyl-carrier protein] <=> (2E)-Octadecenoyl-[acp]. (3R)-3-Hydroxyoctadecanoyl-[acyl-carrier protein] <=> (2E)-Octadecenoyl-[acp] + H2O (R07764, EC 2.3.1.-, 4.2.1.-). Catalysed by 3-hydroxyacyl-[acyl-carrier-protein] dehydratase: fabZ.
  (2E)-Octadecenoyl-[acp] <=> Octadecanoyl-[acyl-carrier protein]. (2E)-Octadecenoyl-[acp] + NADH + H+ <=> Octadecanoyl-[acyl-carrier protein] + NAD+ (R07765, EC 1.3.1.9). Catalysed by enoyl-[acyl-carrier protein] reductase I: fabI.
  Octanoic acid <=> [Lipoyl-carrier protein E2]-N6-octanoyl-L-lysine. ATP + Octanoic acid + Lipoyl-carrier protein E2 <=> [Lipoyl-carrier protein E2]-N6-octanoyl-L-lysine + AMP + Diphosphate (R12429, EC 6.3.1.20). Catalysed by lipoate---protein ligase: FOC84_31475.
  Retinol <=> Retinal. Retinol + NAD+ <=> Retinal + NADH + H+ (R02124, EC 1.1.1.1). Catalysed by S-(hydroxymethyl)glutathione dehydrogenase / alcohol dehydrogenase: FOC84_11460; alcohol dehydrogenase, propanol-preferring: adhP (FOC84_20900), FOC84_28955.
  CoA <=> Acyl-carrier protein. CoA + Apo-[acyl-carrier protein] <=> Adenosine 3',5'-bisphosphate + Acyl-carrier protein (R01625, EC 2.7.8.7, 2.7.8.-). Catalysed by holo-[acyl-carrier protein] synthase: FOC84_23985; 4'-phosphopantetheinyl transferase: FOC84_01085, FOC84_03195, FOC84_32780.
  Acetyl-CoA <=> Malonyl-CoA. Malonyl-CoA <=> Acetyl-CoA + CO2 (R00233, EC 4.1.1.9). Catalysed by malonyl-CoA decarboxylase: FOC84_23835.
  Acetoacetyl-CoA <=> Acetoacetate. Succinyl-CoA + Acetoacetate <=> Succinate + Acetoacetyl-CoA (R00410, EC 2.8.3.5). Catalysed by 3-oxoacid CoA-transferase subunit A: FOC84_04610; 3-oxoacid CoA-transferase subunit B: FOC84_04605.
  Acetoacetyl-CoA <=> (S)-3-Hydroxybutanoyl-CoA. (S)-3-Hydroxybutanoyl-CoA + NADP+ <=> Acetoacetyl-CoA + NADPH + H+ (R01976, EC 1.1.1.157). Catalysed by 3-hydroxybutyryl-CoA dehydrogenase: FOC84_00605, FOC84_01460, FOC84_10790, FOC84_15705, FOC84_16775, FOC84_16780, FOC84_24355.
  (S)-3-Hydroxybutanoyl-CoA <=> (R)-3-Hydroxybutanoyl-CoA (R03276, EC 5.1.2.3). Catalysed by 3-hydroxyacyl-CoA dehydrogenase / enoyl-CoA hydratase / 3-hydroxybutyryl-CoA epimerase: FOC84_21310, FOC84_23370.
  (R)-3-Hydroxybutanoyl-CoA <=> Poly-beta-hydroxybutyrate. n (R)-3-Hydroxybutanoyl-CoA <=> Poly-beta-hydroxybutyrate + n CoA (R04254, EC 2.3.1.304). Catalysed by poly[(R)-3-hydroxyalkanoate] polymerase subunit PhaC: phaC (FOC84_04270).
  Poly-beta-hydroxybutyrate <=> (R)-3-((R)-3-Hydroxybutanoyloxy)butanoate. Poly-beta-hydroxybutyrate + H2O <=> Poly[(R)-3-hydroxybutanoate]x + (R)-3-((R)-3-Hydroxybutanoyloxy)butanoate (R05118, EC 3.1.1.75). Catalysed by poly(3-hydroxybutyrate) depolymerase: FOC84_05005.
  Crotonoyl-CoA <=> Butanoyl-CoA. Butanoyl-CoA + NAD+ <=> Crotonoyl-CoA + NADH + H+ (R01171, EC 1.3.1.44). Catalysed by enoyl-[acyl-carrier protein] reductase / trans-2-enoyl-CoA reductase (NAD+): FOC84_28465.
  3-Oxopropanoate <=> beta-Alanine. L-Alanine + 3-Oxopropanoate <=> Pyruvate + beta-Alanine (R00907, EC 2.6.1.18). Catalysed by beta-alanine--pyruvate transaminase: FOC84_04670, FOC84_15110, FOC84_17670.
  3-Oxopropanoate <=> beta-Alanine. beta-Alanine + 2-Oxoglutarate <=> 3-Oxopropanoate + L-Glutamate (R00908, EC 2.6.1.19). Catalysed by 4-aminobutyrate aminotransferase: FOC84_23515; 4-aminobutyrate aminotransferase / (S)-3-amino-2-methylpropionate transaminase / 5-aminovalerate transaminase: gabT.
  Propanoyl-CoA <=> Propanoyl phosphate. Propanoyl-CoA + Orthophosphate <=> Propanoyl phosphate + CoA (R00921, EC 2.3.1.8). Catalysed by phosphate acetyltransferase: FOC84_20430, FOC84_31375.
  Methylmalonate <=> (R)-Methylmalonyl-CoA. Methylmalonate + CoA + ATP <=> (R)-Methylmalonyl-CoA + AMP + Diphosphate (R03383, EC 6.2.1.-). Catalysed by malonyl-CoA/methylmalonyl-CoA synthetase: FOC84_23845.
  Propanoyl-CoA <=> 2-Methylacetoacetyl-CoA. Propanoyl-CoA + Acetyl-CoA <=> CoA + 2-Methylacetoacetyl-CoA (R00927, EC 2.3.1.16). Catalysed by acetyl-CoA acyltransferase: FOC84_27320, FOC84_23355, FOC84_25865, FOC84_26985, FOC84_32835.
  Propanoyl-CoA <=> Enzyme N6-(S-propyldihydrolipoyl)lysine. Propanoyl-CoA + Enzyme N6-(dihydrolipoyl)lysine <=> CoA + Enzyme N6-(S-propyldihydrolipoyl)lysine (R10998, EC 2.3.1.168). Catalysed by 2-oxoisovalerate dehydrogenase E2 component (dihydrolipoyl transacylase): FOC84_32635.
  2-Chloro-3-oxoadipate <=> 2,5-Dichloro-4-oxohex-2-enedioate. 2,5-Dichloro-4-oxohex-2-enedioate + 2 NADH + 2 H+ <=> 2-Chloro-3-oxoadipate + Hydrochloric acid + 2 NAD+ (R06848, EC 1.3.1.32). Catalysed by maleylacetate reductase: FOC84_25365.
  2,5-Dichloro-4-oxohex-2-enedioate <=> 2,5-Dichloro-carboxymethylenebut-2-en-4-olide. 2,5-Dichloro-carboxymethylenebut-2-en-4-olide + H2O <=> 2,5-Dichloro-4-oxohex-2-enedioate (R06835, EC 3.1.1.45). Catalysed by carboxymethylenebutenolidase: FOC84_03440, FOC84_03525, FOC84_09555, FOC84_20140.
  L-Glutamate <=> L-Glutamine. L-Glutamine + H2O <=> L-Glutamate + Ammonia (R00256, EC 6.3.5.5). Catalysed by carbamoyl-phosphate synthase large subunit: carB; carbamoyl-phosphate synthase small subunit: carA.
  L-Glutamate <=> D-Glutamate (R00260, EC 5.1.1.3). Catalysed by glutamate racemase: murI (FOC84_20035).
  2-Oxoglutarate <=> L-Glutamate. 2 L-Glutamate + NADP+ <=> L-Glutamine + 2-Oxoglutarate + NADPH + H+ (R00114, EC 1.4.1.13). Catalysed by glutamate synthase (NADPH) large chain: FOC84_11765; glutamate synthase (NADPH) small chain: FOC84_11770.
  L-Glutamate <=> (S)-1-Pyrroline-5-carboxylate. (S)-1-Pyrroline-5-carboxylate + NAD+ + 2 H2O <=> L-Glutamate + NADH + H+ (R00707, EC 1.2.1.88). Catalysed by RHH-type transcriptional regulator, proline utilization regulon repressor / proline dehydrogenase / delta 1-pyrroline-5-carboxylate dehydrogenase: putA.
  2-Oxoglutarate <=> L-Glutamate. L-Glutamate + NAD+ + H2O <=> 2-Oxoglutarate + Ammonia + NADH + H+ (R00243, EC 1.4.1.3). Catalysed by glutamate dehydrogenase (NAD(P)+): FOC84_31490.
  2-Hydroxy-3-oxopropanoate <=> 2-Dehydro-3-deoxy-D-glucarate. 2-Hydroxy-3-oxopropanoate + Pyruvate <=> 2-Dehydro-3-deoxy-D-glucarate (R03277, EC 4.1.2.20). Catalysed by 2-dehydro-3-deoxyglucarate aldolase: FOC84_08095, garL (FOC84_25105).
  (4R)-4-Hydroxy-2-oxoglutarate <=> L-erythro-4-Hydroxyglutamate. L-erythro-4-Hydroxyglutamate + 2-Oxoglutarate <=> (4R)-4-Hydroxy-2-oxoglutarate + L-Glutamate (R05052, EC 2.6.1.1). Catalysed by aspartate aminotransferase: FOC84_18325.
  L-erythro-4-Hydroxyglutamate <=> L-1-Pyrroline-3-hydroxy-5-carboxylate. L-1-Pyrroline-3-hydroxy-5-carboxylate + NAD+ + 2 H2O <=> L-erythro-4-Hydroxyglutamate + NADH + H+ (R04444, EC 1.2.1.88). Catalysed by RHH-type transcriptional regulator, proline utilization regulon repressor / proline dehydrogenase / delta 1-pyrroline-5-carboxylate dehydrogenase: putA.
  L-erythro-4-Hydroxyglutamate <=> L-1-Pyrroline-3-hydroxy-5-carboxylate. L-1-Pyrroline-3-hydroxy-5-carboxylate + NADP+ + 2 H2O <=> L-erythro-4-Hydroxyglutamate + NADPH + H+ (R04445, EC 1.2.1.88). Catalysed by RHH-type transcriptional regulator, proline utilization regulon repressor / proline dehydrogenase / delta 1-pyrroline-5-carboxylate dehydrogenase: putA.
  L-erythro-4-Hydroxyglutamate <=> L-4-Hydroxyglutamate semialdehyde. L-erythro-4-Hydroxyglutamate + NADH + H+ <=> L-4-Hydroxyglutamate semialdehyde + NAD+ + H2O (R05051, EC 1.2.1.88). Catalysed by RHH-type transcriptional regulator, proline utilization regulon repressor / proline dehydrogenase / delta 1-pyrroline-5-carboxylate dehydrogenase: putA.
  (4R)-4-Hydroxy-2-oxoglutarate <=> L-erythro-4-Hydroxyglutamate. D-Aspartate + (4R)-4-Hydroxy-2-oxoglutarate <=> Oxaloacetate + L-erythro-4-Hydroxyglutamate (R05053, EC 2.6.1.21). Catalysed by D-alanine transaminase: FOC84_13870, FOC84_26175.
  Glyoxylate <=> Glycolate. Glycolate + Acceptor <=> Glyoxylate + Reduced acceptor (R00476, EC 1.1.99.14). Catalysed by glycolate dehydrogenase FAD-linked subunit: FOC84_03015; glycolate dehydrogenase FAD-binding subunit: glcE; glycolate dehydrogenase iron-sulfur subunit: glcF.
  L-Serine + Glyoxylate <=> Glycine + Hydroxypyruvate. L-Serine + Pyruvate <=> Hydroxypyruvate + L-Alanine (R00585, EC 2.6.1.51). Catalysed by alanine-glyoxylate transaminase / serine-glyoxylate transaminase / serine-pyruvate transaminase: FOC84_27640.
  Pyridoxine <=> Pyridoxine phosphate. ATP + Pyridoxine <=> ADP + Pyridoxine phosphate (R01909, EC 2.7.1.35). Catalysed by pyridoxine kinase: pdxK (FOC84_22300).
  Glycine <=> L-Threonine. L-Threonine <=> Glycine + Acetaldehyde (R00751, EC 4.1.2.48). Catalysed by threonine aldolase: ltaE (FOC84_04675), FOC84_12640.
  D-Threonine <=> Glycine. D-Threonine <=> Glycine + Acetaldehyde (R08195, EC 4.1.2.42). Catalysed by D-threonine aldolase: FOC84_12460.
  alpha-Aminopropiononitrile <=> Alanine. alpha-Aminopropiononitrile + 2 H2O <=> Alanine + Ammonia (R03542, EC 3.5.5.1). Catalysed by nitrilase: FOC84_06480, FOC84_06710.
  gamma-Amino-gamma-cyanobutanoate <=> Glutamate. gamma-Amino-gamma-cyanobutanoate + 2 H2O <=> Glutamate + Ammonia (R01887, EC 3.5.5.1). Catalysed by nitrilase: FOC84_06480, FOC84_06710.
  L-Aspartate <=> D-Aspartate (R00491, EC 5.1.1.13). Catalysed by aspartate racemase: FOC84_00960, FOC84_28900.
  Acetate <=> Acetyl-CoA. ATP + Acetate + CoA <=> ADP + Acetyl-CoA + Orthophosphate (R00229, EC 6.2.1.13). Catalysed by acetate---CoA ligase (ADP-forming): FOC84_04105, FOC84_16280, FOC84_18495, FOC84_18910, FOC84_23805, FOC84_29465, FOC84_29680.
  Acetate <=> Acetyl adenylate. ATP + Acetate <=> Diphosphate + Acetyl adenylate (R00316, EC 6.2.1.1). Catalysed by acetyl-CoA synthetase: FOC84_00850, FOC84_04510, acs.
  Acetyl adenylate <=> Acetyl-CoA. Acetyl adenylate + CoA <=> AMP + Acetyl-CoA (R00236, EC 6.2.1.1). Catalysed by acetyl-CoA synthetase: FOC84_00850, FOC84_04510, acs.
  Acetaldehyde <=> Acetate. Acetaldehyde + NAD+ + H2O <=> Acetate + NADH + H+ (R00710, EC 1.2.1.3). Catalysed by aldehyde dehydrogenase (NAD+): FOC84_32720; alcohol / (R,R)-butanediol / aldehyde dehydrogenase: FOC84_26480.
  Acetaldehyde <=> Acetate. Acetaldehyde + NADP+ + H2O <=> Acetate + NADPH + H+ (R00711, EC 1.2.1.-). Catalysed by aldehyde dehydrogenase: FOC84_11170.
  Acetaldehyde <=> Phosphonoacetaldehyde. Phosphonoacetaldehyde + H2O <=> Acetaldehyde + Orthophosphate (R00747, EC 3.11.1.1). Catalysed by phosphonoacetaldehyde hydrolase: FOC84_03460.
  Methylphosphonate <=> alpha-D-Ribose 1-methylphosphonate 5-triphosphate. ATP + Methylphosphonate <=> alpha-D-Ribose 1-methylphosphonate 5-triphosphate + Adenine (R10185, EC 2.7.8.37). Catalysed by alpha-D-ribose 1-methylphosphonate 5-triphosphate synthase subunit PhnL: phnL (FOC84_20620); alpha-D-ribose 1-methylphosphonate 5-triphosphate synthase subunit PhnI: FOC84_20605; alpha-D-ribose 1-methylphosphonate 5-triphosphate synthase subunit PhnH: phnH (FOC84_20600); alpha-D-ribose 1-methylphosphonate 5-triphosphate synthase subunit PhnG: phnG (FOC84_20595).
  alpha-D-Ribose 1-methylphosphonate 5-triphosphate <=> alpha-D-Ribose 1-methylphosphonate 5-phosphate. alpha-D-Ribose 1-methylphosphonate 5-triphosphate + H2O <=> alpha-D-Ribose 1-methylphosphonate 5-phosphate + Diphosphate (R10186, EC 3.6.1.63). Catalysed by alpha-D-ribose 1-methylphosphonate 5-triphosphate diphosphatase: FOC84_20585, FOC84_20625.
  alpha-D-Ribose 1-methylphosphonate 5-phosphate <=> alpha-D-Ribose 1,2-cyclic phosphate 5-phosphate. alpha-D-Ribose 1-methylphosphonate 5-phosphate + S-Adenosyl-L-methionine + Reduced acceptor <=> alpha-D-Ribose 1,2-cyclic phosphate 5-phosphate + Methane + L-Methionine + 5'-Deoxyadenosine + Acceptor (R10204, EC 4.7.1.1). Catalysed by alpha-D-ribose 1-methylphosphonate 5-phosphate C-P lyase: FOC84_20610.
  D-Ribose 1,5-bisphosphate <=> 5-Phospho-alpha-D-ribose 1-diphosphate. D-Ribose 1,5-bisphosphate + ATP <=> 5-Phospho-alpha-D-ribose 1-diphosphate + ADP (R06836, EC 2.7.4.23). Catalysed by ribose 1,5-bisphosphokinase: phnN (FOC84_20575).
  (R)-Lactate <=> Methylglyoxal. (R)-Lactate <=> Methylglyoxal + H2O (R09796, EC 4.2.1.130). Catalysed by D-lactate dehydratase / protein deglycase: hchA (FOC84_21395).
  Pyruvate <=> (R)-Lactate. (R)-Lactate + 2 Ferricytochrome c <=> Pyruvate + 2 Ferrocytochrome c + 2 H+ (R00197, EC 1.1.2.4). Catalysed by D-lactate dehydrogenase (cytochrome): FOC84_03020.
  Acetyl phosphate <=> Acetate. Acetyl phosphate + H2O <=> Acetate + Orthophosphate (R00317, EC 3.6.1.7). Catalysed by acylphosphatase: FOC84_12630.
  Pyruvate <=> Acetyl-CoA. Pyruvate + CoA + NAD+ <=> Acetyl-CoA + CO2 + NADH + H+ (R00209, EC 1.2.1.104). Catalysed by pyruvate dehydrogenase E1 component: aceE (FOC84_00925), mdeB (FOC84_04405), aceE (FOC84_29975), aceE (FOC84_32190); dihydrolipoyl dehydrogenase: lpdA, FOC84_28405; pyruvate dehydrogenase E2 component (dihydrolipoyllysine-residue acetyltransferase): FOC84_09790, aceF (FOC84_32185).
  Pyruvate <=> (S)-Lactate. (S)-Lactate + NAD+ <=> Pyruvate + NADH + H+ (R00703, EC 1.1.1.27). Catalysed by L-lactate dehydrogenase: FOC84_14405.
  Pyruvate <=> L-Cysteine. L-Cysteine + H2O <=> Hydrogen sulfide + Pyruvate + Ammonia (R00782, EC 4.4.1.13). Catalysed by cysteine-S-conjugate beta-lyase: metC.
  L-Cystine <=> Thiocysteine. L-Cystine + H2O <=> Pyruvate + Ammonia + Thiocysteine (R02408, EC 4.4.1.13). Catalysed by cysteine-S-conjugate beta-lyase: metC.
  L-Cysteate <=> 3-Sulfopyruvate. L-Cysteate + 2-Oxoglutarate <=> 3-Sulfopyruvate + L-Glutamate (R02433, EC 2.6.1.1). Catalysed by aspartate aminotransferase: FOC84_18325.
  Pyruvate <=> D-Alanine. D-Alanine + 2-Oxoglutarate <=> Pyruvate + D-Glutamate (R01148, EC 2.6.1.21). Catalysed by D-alanine transaminase: FOC84_13870, FOC84_26175.
  D-Alanine <=> D-Alanyl-D-alanine. ATP + 2 D-Alanine <=> ADP + Orthophosphate + D-Alanyl-D-alanine (R01150, EC 6.3.2.4). Catalysed by D-alanine-D-alanine ligase: FOC84_08410.
  D-Alanine <=> O-D-Alanyl-poly(ribitol phosphate). ATP + D-Alanine + Poly(ribitol phosphate) <=> AMP + Diphosphate + O-D-Alanyl-poly(ribitol phosphate) (R02718, EC 6.1.1.13). Catalysed by D-alanine--poly(phosphoribitol) ligase subunit 1: FOC84_09350; D-alanine--poly(phosphoribitol) ligase subunit 2: FOC84_09370.
  Pyruvate <=> D-Alanine. D-Amino acid + Pyruvate <=> 2-Oxo acid + D-Alanine (R01344, EC 2.6.1.21). Catalysed by D-alanine transaminase: FOC84_13870, FOC84_26175.
  Pyruvate <=> Mercaptopyruvate. Mercaptopyruvate + Thioredoxin <=> Hydrogen sulfide + Pyruvate + Thioredoxin disulfide (R03105, EC 2.8.1.2). Catalysed by thiosulfate/3-mercaptopyruvate sulfurtransferase: FOC84_03500.
  3-Sulfinylpyruvate <=> 3-Sulfino-L-alanine. 3-Sulfino-L-alanine + 2-Oxoglutarate <=> 3-Sulfinylpyruvate + L-Glutamate (R02619, EC 2.6.1.1). Catalysed by aspartate aminotransferase: FOC84_18325.
  3-Sulfino-L-alanine <=> Sulfur dioxide. 3-Sulfino-L-alanine <=> L-Alanine + Sulfur dioxide (R00863, EC 4.1.1.12). Catalysed by aspartate 4-decarboxylase: FOC84_03915.
  L-Cysteine + [Enzyme]-cysteine <=> [Enzyme]-S-sulfanylcysteine. [Enzyme]-cysteine + L-Cysteine <=> [Enzyme]-S-sulfanylcysteine + L-Alanine (R07460, EC 2.8.1.7). Catalysed by cysteine desulfurase: FOC84_25770.
  Sulfoacetaldehyde <=> Acetyl phosphate. Sulfoacetaldehyde + Orthophosphate <=> Acetyl phosphate + Sulfite (R05651, EC 2.3.3.15). Catalysed by sulfoacetaldehyde acetyltransferase: xsc (FOC84_31380).
  Taurine <=> Sulfoacetaldehyde. Taurine + H2O + 2 Ferricytochrome c <=> Sulfoacetaldehyde + Ammonia + 2 Ferrocytochrome c + 2 H+ (R01685, EC 1.4.2.-). Catalysed by taurine dehydrogenase small subunit: FOC84_31335; taurine dehydrogenase large subunit: FOC84_31330.
  Mercaptopyruvate <=> L-Cysteine. L-Cysteine + 2-Oxoglutarate <=> Mercaptopyruvate + Glutamate (R00896, EC 2.6.1.1). Catalysed by aspartate aminotransferase: FOC84_18325.
  Methylglyoxal <=> Hydroxyacetone. Methylglyoxal + NADH + H+ <=> Hydroxyacetone + NAD+ (R10718, EC 1.1.1.-). Catalysed by methylglyoxal reductase: FOC84_10380.
  Phosphoenolpyruvate <=> Pyruvate. Nucleoside triphosphate + Pyruvate <=> NDP + Phosphoenolpyruvate (R02320, EC 2.7.1.40). Catalysed by pyruvate kinase: pyk.
  Phosphoenolpyruvate <=> Enolpyruvoyl-2-diphospho-5'-guanosine. Phosphoenolpyruvate + GTP <=> Enolpyruvoyl-2-diphospho-5'-guanosine + Diphosphate (R12646, EC 2.7.7.105). Catalysed by 2-phospho-L-lactate/phosphoenolpyruvate guanylyltransferase: cofC.
  Enolpyruvoyl-2-diphospho-5'-guanosine <=> Dehydro coenzyme F420-0. Enolpyruvoyl-2-diphospho-5'-guanosine + 7,8-Didemethyl-8-hydroxy-5-deazariboflavin <=> GMP + Dehydro coenzyme F420-0 (R12648, EC 2.7.8.28). Catalysed by LPPG:FO 2-phospho-L-lactate transferase: FOC84_15065.
  Oxaloacetate <=> L-Aspartate. L-Aspartate + H2O + Oxygen <=> Oxaloacetate + Ammonia + Hydrogen peroxide (R00357, EC 1.4.3.16). Catalysed by L-aspartate oxidase: nadB.
  2-Oxoglutarate <=> Succinyl-CoA. 2-Oxoglutarate + CoA + NAD+ <=> Succinyl-CoA + CO2 + NADH + H+ (R08549, EC 1.2.1.105). Catalysed by 2-oxoglutarate dehydrogenase E1 component: FOC84_04370; dihydrolipoyl dehydrogenase: lpdA, FOC84_28405; 2-oxoglutarate dehydrogenase E2 component (dihydrolipoamide succinyltransferase): odhB.
  (3S)-Citramalyl-CoA <=> Itaconyl-CoA. (3S)-Citramalyl-CoA <=> Itaconyl-CoA + H2O (R02491, EC 4.2.1.56). Catalysed by itaconyl-CoA hydratase / mesaconyl-C4 CoA hydratase: FOC84_07880.
  (3S)-Citramalyl-CoA <=> (S)-2-Methylmalate. Succinyl-CoA + (S)-2-Methylmalate <=> Succinate + (3S)-Citramalyl-CoA (R03154, EC 2.8.3.22). Catalysed by itaconate CoA-transferase: FOC84_07875.

The pathway described above: Metabolic pathways - Achromobacter pestifer
KEGG pathway apes01100
